Pathway: Biosynthesis of secondary metabolites - Porphyrobacter sp. LM 6 (part 2 of 3)
KEGG pathway porl01110
Organism: Porphyrobacter sp. LM 6 (Prokaryotes > Bacteria > Alphaproteobacteria > Porphyrobacter)
Genes are placed on KEGG's reference pathway by orthology. The organism may not use every step.

Ubiquinone biosynthesis, prokaryotes, chorismate (+ polyprenyl-PP) => ubiquinol (module M00117, partly present):
Step 8: 5-Methoxy-2-methyl-3-(all-trans-polyprenyl)benzene-1,4-diol <=> 3-Demethylubiquinol. 5-Methoxy-2-methyl-3-(all-trans-polyprenyl)benzene-1,4-diol + Reduced acceptor + Oxygen <=> 3-Demethylubiquinol + Acceptor + H2O (R12067, EC 1.14.99.60). Catalysed by 3-demethoxyubiquinol 3-hydroxylase: BG023_11479.
Step 9: 3-Demethylubiquinol <=> Ubiquinol. S-Adenosyl-L-methionine + 3-Demethylubiquinol <=> S-Adenosyl-L-homocysteine + Ubiquinol (R12657, EC 2.1.1.64). Catalysed by 2-polyprenyl-6-hydroxyphenyl methylase / 3-demethylubiquinone-9 3-methyltransferase: BG023_1193.

Siroheme biosynthesis, glutamyl-tRNA => siroheme (module M00846, partly present):
Step 1: L-Glutamyl-tRNA(Glu) <=> (S)-4-Amino-5-oxopentanoate. Reaction R04109. No gene is listed for this step.
Step 2: (S)-4-Amino-5-oxopentanoate <=> 5-Aminolevulinate. Reaction R02272. No gene is listed for this step.
Step 3: 5-Aminolevulinate <=> Porphobilinogen. Reaction R00036 (BG023_11453), as in step 4 of module M00121.
Step 4: Porphobilinogen <=> Hydroxymethylbilane. Reaction R00084 (BG023_112488), as in step 5 of module M00121.
Step 5: Hydroxymethylbilane <=> Uroporphyrinogen III. Reaction R03165 (BG023_112487), as in step 6 of module M00121.
Step 6: Uroporphyrinogen III <=> Precorrin 2. 2 S-Adenosyl-L-methionine + Uroporphyrinogen III <=> 2 S-Adenosyl-L-homocysteine + Precorrin 2 (R03194, EC 2.1.1.107). Catalysed by uroporphyrin-III C-methyltransferase / precorrin-2 dehydrogenase / sirohydrochlorin ferrochelatase: BG023_111335; uroporphyrin-III C-methyltransferase: BG023_111312.
Step 7: Precorrin 2 <=> Sirohydrochlorin. Precorrin 2 + NAD+ <=> Sirohydrochlorin + NADH + H+ (R03947, EC 1.3.1.76). Catalysed by uroporphyrin-III C-methyltransferase / precorrin-2 dehydrogenase / sirohydrochlorin ferrochelatase: BG023_111335.
Step 8: Sirohydrochlorin <=> Siroheme. Siroheme + 2 H+ <=> Fe2+ + Sirohydrochlorin (R02864, EC 4.99.1.4). Catalysed by uroporphyrin-III C-methyltransferase / precorrin-2 dehydrogenase / sirohydrochlorin ferrochelatase: BG023_111335.

Ornithine-ammonia cycle (module M00978, partly present):
Step 1: Ammonia <=> L-Glutamine. ATP + L-Glutamate + Ammonia <=> ADP + Orthophosphate + L-Glutamine (R00253, EC 6.3.1.2). Catalysed by glutamine synthetase: BG023_111262.
Step 2: L-Glutamine <=> Carbamoyl phosphate. 2 ATP + L-Glutamine + HCO3- + H2O <=> 2 ADP + Orthophosphate + L-Glutamate + Carbamoyl phosphate (R00575, EC 6.3.5.5). Catalysed by carbamoyl-phosphate synthase large subunit: BG023_111859; carbamoyl-phosphate synthase small subunit: BG023_111857.
Step 3: Carbamoyl phosphate <=> L-Citrulline. Carbamoyl phosphate + L-Ornithine <=> Orthophosphate + L-Citrulline (R01398, EC 2.1.3.3). Catalysed by ornithine carbamoyltransferase: BG023_11179.
Step 4: L-Citrulline <=> N-(L-Arginino)succinate. ATP + L-Citrulline + L-Aspartate <=> AMP + Diphosphate + N-(L-Arginino)succinate (R01954, EC 6.3.4.5). Catalysed by argininosuccinate synthase: BG023_112247.
Step 5: N-(L-Arginino)succinate <=> L-Arginine. N-(L-Arginino)succinate <=> Fumarate + L-Arginine (R01086, EC 4.3.2.1). Catalysed by argininosuccinate lyase: BG023_111338.
Step 6: L-Arginine <=> CO2 + Ammonia. Reaction R13308. No gene is listed for this step.

Pantothenate biosynthesis, valine/L-aspartate => pantothenate (module M00119, partly present):
Step 1: L-Valine <=> 3-Methyl-2-oxobutanoic acid. Reaction R01214 (BG023_112330), as in step 5 of module M00019.
Step 2: 3-Methyl-2-oxobutanoic acid <=> 2-Dehydropantoate. 5,10-Methylenetetrahydrofolate + 3-Methyl-2-oxobutanoic acid + H2O <=> Tetrahydrofolate + 2-Dehydropantoate (R01226, EC 2.1.2.11). Catalysed by 3-methyl-2-oxobutanoate hydroxymethyltransferase: BG023_111798.
Step 3: 2-Dehydropantoate <=> (R)-Pantoate. Reaction R02472. No gene is listed for this step.
Step 4: New starting compound: L-Aspartate <=> beta-Alanine. Reaction R00489. No gene is listed for this step.
Step 5: (R)-Pantoate + beta-Alanine <=> Pantothenate. ATP + (R)-Pantoate + beta-Alanine <=> AMP + Diphosphate + Pantothenate (R02473, EC 6.3.2.1). Catalysed by pantoate--beta-alanine ligase: BG023_11226.

Trehalose biosynthesis, D-glucose-1P => trehalose (module M00565, partly present):
Step 1: D-Glucose 1-phosphate <=> ADP-glucose. ATP + D-Glucose 1-phosphate <=> Diphosphate + ADP-glucose (R00948, EC 2.7.7.27). Catalysed by glucose-1-phosphate adenylyltransferase: BG023_11902.
Step 2: ADP-glucose <=> Amylose. ADP-glucose + Amylose <=> ADP + Amylose (R02421, EC 2.4.1.21). Catalysed by starch synthase: BG023_11903.
Step 3: Amylose <=> Starch (R02110, EC 2.4.1.18). Catalysed by 1,4-alpha-glucan branching enzyme: BG023_11901.
Step 4: Starch <=> Maltodextrin. Reaction R11261. No gene is listed for this step.
Step 5: Maltodextrin <=> 1-alpha-D-[(1->4)-alpha-D-Glucosyl](n-1)-alpha-D-glucopyranoside. Reaction R01824. No gene is listed for this step.
Step 6: 1-alpha-D-[(1->4)-alpha-D-Glucosyl](n-1)-alpha-D-glucopyranoside <=> alpha,alpha-Trehalose. Reaction R11256. No gene is listed for this step.

Okenone biosynthesis, bacteria, lycopene => okenone (module M01043, partly present):
Step 1: Lycopene <=> gamma-Carotene. Reaction R05341 (BG023_11928), as in step 1 of module M01045.
Step 2: gamma-Carotene <=> 1'-Hydroxy-gamma-carotene. gamma-Carotene + H2O <=> 1'-Hydroxy-gamma-carotene (R07516, EC 4.2.1.131). Catalysed by carotenoid 1,2-hydratase: BG023_112666.
Step 3: 1'-Hydroxy-gamma-carotene <=> 1'-Hydroxy-1',2'-dihydro-beta,psi-caroten-4'-one. Reaction R12752. No gene is listed for this step.
Step 4: 1'-Hydroxy-1',2'-dihydro-beta,psi-caroten-4'-one <=> Thiothece-474. 1'-Hydroxy-1',2'-dihydro-beta,psi-caroten-4'-one + S-Adenosyl-L-methionine <=> Thiothece-474 + S-Adenosyl-L-homocysteine (R12753, EC 2.1.1.210). Catalysed by demethylspheroidene O-methyltransferase: BG023_112668.
Step 5: Thiothece-474 <=> Okenone. Reaction R07849. No gene is listed for this step.

C10-C20 isoprenoid biosynthesis, bacteria (module M00364, partly present):
Step 1: Dimethylallyl diphosphate + Isopentenyl diphosphate <=> Geranyl diphosphate. Dimethylallyl diphosphate + Isopentenyl diphosphate <=> Diphosphate + Geranyl diphosphate (R01658, EC 2.5.1.1). Catalysed by farnesyl diphosphate synthase: BG023_111835.
Step 2: Geranyl diphosphate + Isopentenyl diphosphate <=> trans,trans-Farnesyl diphosphate. Geranyl diphosphate + Isopentenyl diphosphate <=> Diphosphate + trans,trans-Farnesyl diphosphate (R02003, EC 2.5.1.10). Catalysed by farnesyl diphosphate synthase: BG023_111835.
Step 3: trans,trans-Farnesyl diphosphate + Isopentenyl diphosphate <=> Geranylgeranyl diphosphate. Reaction R02061. No gene is listed for this step.

Lutein biosynthesis, plants, lycopene => lutein (module M01040, partly present):
Step 1: Lycopene <=> delta-Carotene. Reaction R06963. No gene is listed for this step.
Step 2: delta-Carotene <=> alpha-Carotene (R06962, EC 5.5.1.19). Catalysed by lycopene beta-cyclase: BG023_11928.
Step 3: alpha-Carotene <=> Zeinoxanthin. alpha-Carotene + 2 Reduced ferredoxin + H+ + Oxygen <=> Zeinoxanthin + 2 Oxidized ferredoxin + H2O (R07530, EC 1.14.15.24). Catalysed by beta-carotene 3-hydroxylase: BG023_112624.
Step 4: Zeinoxanthin <=> Lutein. Reaction R07531. No gene is listed for this step.

Further reactions:
3-Oxo-OPC8-CoA <=> OPC6-CoA. OPC6-CoA + Acetyl-CoA <=> CoA + 3-Oxo-OPC8-CoA (R07891, EC 2.3.1.16). Catalysed by acetyl-CoA acyltransferase: BG023_11576, BG023_111225.
3-Oxo-OPC6-CoA <=> OPC4-CoA. OPC4-CoA + Acetyl-CoA <=> CoA + 3-Oxo-OPC6-CoA (R07895, EC 2.3.1.16). Catalysed by acetyl-CoA acyltransferase: BG023_11576, BG023_111225.
3-Oxo-OPC4-CoA <=> (+)-7-Isojasmonic acid CoA. (+)-7-Isojasmonic acid CoA + Acetyl-CoA <=> CoA + 3-Oxo-OPC4-CoA (R07899, EC 2.3.1.16). Catalysed by acetyl-CoA acyltransferase: BG023_11576, BG023_111225.
Acetyl-CoA <=> Acetoacetyl-CoA. 2 Acetyl-CoA <=> CoA + Acetoacetyl-CoA (R00238, EC 2.3.1.16, 2.3.1.9). Catalysed by acetyl-CoA C-acetyltransferase: BG023_112037, BG023_11576, BG023_11589, BG023_11766, BG023_11767; acetyl-CoA acyltransferase: BG023_11576, BG023_111225.
2-Phosphoglycolate <=> Glycolate. 2-Phosphoglycolate + H2O <=> Glycolate + Orthophosphate (R01334, EC 3.1.3.18). Catalysed by phosphoglycolate phosphatase: BG023_112423, BG023_112734.
Glycine <=> L-Serine. 5,10-Methylenetetrahydrofolate + Glycine + H2O <=> Tetrahydrofolate + L-Serine (R00945, EC 2.1.2.1). Catalysed by glycine hydroxymethyltransferase: BG023_111851.
Hydroxypyruvate <=> D-Glycerate. D-Glycerate + NAD+ <=> Hydroxypyruvate + NADH + H+ (R01388, EC 1.1.1.26). Catalysed by glyoxylate reductase: BG023_112039.
Glycine <=> Ammonia. Glycine + Tetrahydrofolate + NAD+ <=> 5,10-Methylenetetrahydrofolate + Ammonia + CO2 + NADH + H+ (R01221, EC 1.4.1.27). Catalysed by glycine cleavage system P protein (glycine dehydrogenase) subunit 1: BG023_11883; glycine cleavage system P protein (glycine dehydrogenase) subunit 2: BG023_11884; dihydrolipoyl dehydrogenase: BG023_111947, BG023_112270; glycine cleavage system T protein (aminomethyltransferase): BG023_11881; glycine cleavage system H protein: BG023_11882.
Demethylmenaquinol <=> Menaquinol. Demethylmenaquinol + S-Adenosyl-L-methionine <=> Menaquinol + S-Adenosyl-L-homocysteine (R09736, EC 2.1.1.163). Catalysed by demethylmenaquinone methyltransferase / 2-methoxy-6-polyprenyl-1,4-benzoquinol methylase: BG023_112901.
D-Fructose 6-phosphate <=> D-Mannose 6-phosphate. D-Mannose 6-phosphate <=> D-Fructose 6-phosphate (R00772, EC 5.3.1.8). Catalysed by mannose-6-phosphate isomerase: BG023_112787, BG023_11740.
D-Mannose 6-phosphate <=> D-Mannose 1-phosphate (R01818, EC 5.4.2.8). Catalysed by phosphomannomutase: BG023_11223.
D-Mannose 1-phosphate <=> GDP-mannose. GTP + D-Mannose 1-phosphate <=> Diphosphate + GDP-mannose (R00885, EC 2.7.7.13). Catalysed by mannose-1-phosphate guanylyltransferase: BG023_11739.
Glycine <=> 5-Aminolevulinate. Succinyl-CoA + Glycine <=> 5-Aminolevulinate + CoA + CO2 (R00830, EC 2.3.1.37). Catalysed by 5-aminolevulinate synthase: BG023_111675, BG023_112697.
Anthraniloyl-CoA <=> 2-Methylquinolin-4-ol. Anthraniloyl-CoA + 2 Malonyl-CoA <=> 2-Methylquinolin-4-ol + 3 CO2 + 3 CoA (R12049, EC 2.3.1.-). Catalysed by acyl carrier protein: BG023_111623, BG023_11171, BG023_112067.
Indoleglycerol phosphate <=> Indole. Indoleglycerol phosphate <=> Indole + D-Glyceraldehyde 3-phosphate (R02340, EC 4.2.1.20). Catalysed by tryptophan synthase alpha chain: BG023_112204; tryptophan synthase beta chain: BG023_112202.
L-Methionine <=> S-Adenosyl-L-methionine. Orthophosphate + Diphosphate + S-Adenosyl-L-methionine <=> ATP + L-Methionine + H2O (R00177, EC 2.5.1.6). Catalysed by S-adenosylmethionine synthetase: BG023_111082, BG023_11134.
L-Tryptophan <=> 7-Chloro-L-tryptophan. L-Tryptophan + FADH2 + Cl- + Oxygen + H+ <=> 7-Chloro-L-tryptophan + FAD + 2 H2O (R09570, EC 1.14.19.9). Catalysed by tryptophan 7-halogenase: BG023_112350, BG023_112708, BG023_112711.
dTDP-4-dehydro-beta-L-rhamnose <=> dTDP-L-rhamnose. dTDP-L-rhamnose + NADP+ <=> dTDP-4-dehydro-beta-L-rhamnose + NADPH + H+ (R02777, EC 1.1.1.133). Catalysed by dTDP-4-dehydrorhamnose reductase: BG023_111105.
L-Arogenate <=> L-Phenylalanine. L-Arogenate <=> L-Phenylalanine + H2O + CO2 (R00691, EC 4.2.1.51). Catalysed by prephenate dehydratase: BG023_11817.
L-Glutamate + L-Cysteine => gamma-L-Glutamyl-L-cysteine. ATP + L-Glutamate + L-Cysteine <=> ADP + Orthophosphate + gamma-L-Glutamyl-L-cysteine (R00894, EC 6.3.2.2). Catalysed by glutamate---cysteine ligase: BG023_111488.
L-Histidine => Hercynine. L-Histidine + 3 S-Adenosyl-L-methionine + H+ <=> Hercynine + 3 S-Adenosyl-L-homocysteine (R01169, EC 2.1.1.44). Catalysed by L-histidine Nalpha-methyltransferase: BG023_112356.
trans,trans-Farnesyl diphosphate <=> di-trans,poly-cis-Undecaprenyl diphosphate. trans,trans-Farnesyl diphosphate + 8 Isopentenyl diphosphate <=> di-trans,poly-cis-Undecaprenyl diphosphate + 8 Diphosphate (R06447, EC 2.5.1.31). Catalysed by undecaprenyl diphosphate synthase: BG023_111586.
trans,trans-Farnesyl diphosphate <=> all-trans-Octaprenyl diphosphate. trans,trans-Farnesyl diphosphate + 5 Isopentenyl diphosphate <=> all-trans-Octaprenyl diphosphate + 5 Diphosphate (R09248, EC 2.5.1.90). Catalysed by octaprenyl-diphosphate synthase: BG023_111556.
Acyl-carrier protein + Malonyl-CoA <=> Malonyl-[acyl-carrier protein]. Malonyl-CoA + Acyl-carrier protein <=> CoA + Malonyl-[acyl-carrier protein] (R01626, EC 2.3.1.39). Catalysed by [acyl-carrier-protein] S-malonyltransferase: BG023_112142.
Acetyl-CoA <=> Malonyl-CoA. ATP + Acetyl-CoA + HCO3- <=> ADP + Orthophosphate + Malonyl-CoA (R00742, EC 6.4.1.2). Catalysed by acetyl-CoA carboxylase, biotin carboxylase subunit: BG023_111530; acetyl-CoA carboxylase carboxyl transferase subunit alpha: BG023_111320, BG023_111713; acetyl-CoA carboxylase carboxyl transferase subunit beta: BG023_112205; acetyl-CoA carboxylase biotin carboxyl carrier protein: BG023_111531.
Acetate <=> Acetyl-CoA. ATP + Acetate + CoA <=> AMP + Diphosphate + Acetyl-CoA (R00235, EC 6.2.1.1). Catalysed by acetyl-CoA synthetase: BG023_111211.
Propanoyl-CoA + Acetyl-CoA <=> 2-Methylacetoacetyl-CoA. Propanoyl-CoA + Acetyl-CoA <=> CoA + 2-Methylacetoacetyl-CoA (R00927, EC 2.3.1.16). Catalysed by acetyl-CoA acyltransferase: BG023_11576, BG023_111225.
cis-beta-D-Glucosyl-2-hydroxycinnamate <=> cis-2-Hydroxycinnamate. cis-beta-D-Glucosyl-2-hydroxycinnamate + H2O <=> cis-2-Hydroxycinnamate + D-Glucose (R04998, EC 3.2.1.21). Catalysed by beta-glucosidase: BG023_112345.
Malonyl-CoA <=> Dodecanoyl-[acyl-carrier protein]. Malonyl-CoA + Acetyl-CoA <=> Dodecanoyl-[acyl-carrier protein] (R11671). Catalysed by 3-oxoacyl-[acyl-carrier protein] reductase: BG023_111340, BG023_112117, BG023_112141, BG023_112155, BG023_112655, BG023_11864; enoyl-[acyl-carrier protein] reductase I: BG023_11497; [acyl-carrier-protein] S-malonyltransferase: BG023_112142.
Oxaloacetate <=> Phosphoenolpyruvate. ATP + Oxaloacetate <=> ADP + Phosphoenolpyruvate + CO2 (R00341, EC 4.1.1.49). Catalysed by phosphoenolpyruvate carboxykinase (ATP): BG023_111357.
Pyruvate <=> Phosphoenolpyruvate. ATP + Pyruvate <=> ADP + Phosphoenolpyruvate (R00200, EC 2.7.1.40). Catalysed by pyruvate kinase: BG023_1182.
Pyruvate <=> Acetyl-CoA. Pyruvate + CoA + NAD+ <=> Acetyl-CoA + CO2 + NADH + H+ (R00209, EC 1.2.1.104). Catalysed by pyruvate dehydrogenase E1 component subunit alpha: BG023_111982; pyruvate dehydrogenase E1 component subunit beta: BG023_111981; dihydrolipoyl dehydrogenase: BG023_111947, BG023_112270; pyruvate dehydrogenase E2 component (dihydrolipoyllysine-residue acetyltransferase): BG023_111945.
Sinapyl alcohol <=> Syringyl lignin (R03919, EC 1.11.1.21). Catalysed by catalase-peroxidase: BG023_11783.
L-Tyrosine <=> 3-(4-Hydroxyphenyl)pyruvate. L-Tyrosine + 2-Oxoglutarate <=> 3-(4-Hydroxyphenyl)pyruvate + L-Glutamate (R00734, EC 2.6.1.57, 2.6.1.9). Catalysed by histidinol-phosphate aminotransferase: BG023_11711; aromatic-amino-acid transaminase: BG023_112872.
Coniferyl alcohol <=> Guaiacyl lignin (R02596, EC 1.11.1.21). Catalysed by catalase-peroxidase: BG023_11783.
4-Coumaryl alcohol <=> p-Hydroxyphenyl lignin (R04007, EC 1.11.1.21). Catalysed by catalase-peroxidase: BG023_11783.
Geranylgeranyl diphosphate <=> Phytyl diphosphate. Geranylgeranyl diphosphate + 3 H+ + 3 NADPH <=> Phytyl diphosphate + 3 NADP+ (R02063, EC 1.3.1.83). Catalysed by geranylgeranyl diphosphate/geranylgeranyl-bacteriochlorophyllide a reductase: BG023_112679.
all-trans-Neurosporene <=> beta-Zeacarotene (R04801, EC 5.5.1.19). Catalysed by lycopene beta-cyclase: BG023_11928.
all-trans-Neurosporene <=> Chloroxanthin. all-trans-Neurosporene + H2O <=> Chloroxanthin (R07532, EC 4.2.1.131). Catalysed by carotenoid 1,2-hydratase: BG023_112666.
Chloroxanthin <=> 3,4-Dihydrospheroidene. Chloroxanthin + S-Adenosyl-L-methionine <=> 3,4-Dihydrospheroidene + S-Adenosyl-L-homocysteine (R07533, EC 2.1.1.210). Catalysed by demethylspheroidene O-methyltransferase: BG023_112668.
Chloroxanthin <=> Demethylspheroidene (R07534, EC 1.3.99.27). Catalysed by 1-hydroxycarotenoid 3,4-desaturase: BG023_112667.
Demethylspheroidene <=> Spheroidene. Demethylspheroidene + S-Adenosyl-L-methionine <=> Spheroidene + S-Adenosyl-L-homocysteine (R07535, EC 2.1.1.210). Catalysed by demethylspheroidene O-methyltransferase: BG023_112668.
Spheroidene <=> Hydroxyspheroidene. Spheroidene + H2O <=> Hydroxyspheroidene (R07536, EC 4.2.1.131). Catalysed by carotenoid 1,2-hydratase: BG023_112666.
Spheroidenone <=> Hydroxyspheroidenone. Spheroidenone + H2O <=> Hydroxyspheroidenone (R07539, EC 4.2.1.131). Catalysed by carotenoid 1,2-hydratase: BG023_112666.
Dimethylallyl diphosphate <=> tRNA containing 6-isopentenyladenosine. Dimethylallyl diphosphate + tRNA adenine <=> Diphosphate + tRNA containing 6-isopentenyladenosine (R01122, EC 2.5.1.75). Catalysed by tRNA dimethylallyltransferase: BG023_111826.
Dimethylallyl diphosphate <=> 1-Hydroxy-2-methyl-2-butenyl 4-diphosphate. Dimethylallyl diphosphate + 2 Oxidized ferredoxin + H2O <=> 1-Hydroxy-2-methyl-2-butenyl 4-diphosphate + 2 Reduced ferredoxin + 2 H+ (R08210, EC 1.17.7.4). Catalysed by 4-hydroxy-3-methylbut-2-en-1-yl diphosphate reductase: BG023_111242.
Menaquinone <=> Menaquinol. Menaquinone + H+ + NADH <=> Menaquinol + NAD+ (R02964, EC 1.6.5.2). Catalysed by NAD(P)H dehydrogenase (quinone): BG023_111150.
Isochorismate <=> Salicylate. Isochorismate <=> Salicylate + Pyruvate (R06602, EC 4.2.99.21). Catalysed by isochorismate pyruvate lyase: BG023_111845.
Phylloquinol <=> Phylloquinone. Phylloquinone + NADH + H+ <=> Phylloquinol + NAD+ (R03816, EC 1.6.5.2). Catalysed by NAD(P)H dehydrogenase (quinone): BG023_111150.
L-Valine <=> 3-Methyl-2-oxobutanoic acid. L-Valine + H2O + NAD+ <=> 3-Methyl-2-oxobutanoic acid + Ammonia + NADH + H+ (R01434, EC 1.4.1.9). Catalysed by leucine dehydrogenase: BG023_111598.
L-Isoleucine <=> (S)-3-Methyl-2-oxopentanoic acid. L-Isoleucine + NAD+ + H2O <=> (S)-3-Methyl-2-oxopentanoic acid + Ammonia + NADH + H+ (R02196, EC 1.4.1.9). Catalysed by leucine dehydrogenase: BG023_111598.
2-Oxoglutarate <=> Succinyl-CoA. 2-Oxoglutarate + CoA + NAD+ <=> Succinyl-CoA + CO2 + NADH + H+ (R08549, EC 1.2.1.105). Catalysed by 2-oxoglutarate dehydrogenase E1 component: BG023_112267; dihydrolipoyl dehydrogenase: BG023_111947, BG023_112270; 2-oxoglutarate dehydrogenase E2 component (dihydrolipoamide succinyltransferase): BG023_112268.
L-Glutamate <=> 2-Oxoglutarate. 2 L-Glutamate + NADP+ <=> L-Glutamine + 2-Oxoglutarate + NADPH + H+ (R00114, EC 1.4.1.13). Catalysed by glutamate synthase (NADPH) large chain: BG023_11570; glutamate synthase (NADPH) small chain: BG023_11569.
L-Glutamate <=> L-Glutamyl 5-phosphate. ATP + L-Glutamate <=> ADP + L-Glutamyl 5-phosphate (R00239, EC 2.7.2.11). Catalysed by glutamate 5-kinase: BG023_111306.
L-Glutamate <=> N-Acetyl-L-glutamate. Acetyl-CoA + L-Glutamate <=> CoA + N-Acetyl-L-glutamate (R00259, EC 2.3.1.1). Catalysed by glutamate N-acetyltransferase / amino-acid N-acetyltransferase: BG023_111734.
N-Acetyl-L-glutamate <=> N-Acetyl-L-glutamate 5-phosphate. ATP + N-Acetyl-L-glutamate <=> ADP + N-Acetyl-L-glutamate 5-phosphate (R02649, EC 2.7.2.8). Catalysed by acetylglutamate kinase: BG023_11662.
Uroporphyrinogen I <=> Coproporphyrinogen I. Uroporphyrinogen I <=> Coproporphyrinogen I + 4 CO2 (R04972, EC 4.1.1.37). Catalysed by uroporphyrinogen decarboxylase: BG023_11428.
Protoporphyrin <=> Magnesium protoporphyrin. ATP + Protoporphyrin + Magnesium cation + H2O <=> ADP + Orthophosphate + Magnesium protoporphyrin + 2 H+ (R03877, EC 6.6.1.1). Catalysed by magnesium chelatase subunit H: BG023_112687; magnesium chelatase subunit D: BG023_112662; magnesium chelatase subunit I: BG023_112661.
Magnesium protoporphyrin <=> Magnesium protoporphyrin monomethyl ester. S-Adenosyl-L-methionine + Magnesium protoporphyrin <=> S-Adenosyl-L-homocysteine + Magnesium protoporphyrin monomethyl ester (R04237, EC 2.1.1.11). Catalysed by magnesium-protoporphyrin O-methyltransferase: BG023_112689.
Magnesium protoporphyrin monomethyl ester <=> 13(1)-Hydroxy-magnesium-protoporphyrin IX 13-monomethyl ester. Magnesium protoporphyrin monomethyl ester + NADPH + H+ + Oxygen <=> 13(1)-Hydroxy-magnesium-protoporphyrin IX 13-monomethyl ester + NADP+ + H2O (R06265, EC 1.14.13.81). Catalysed by magnesium-protoporphyrin IX monomethyl ester (oxidative) cyclase: BG023_112695.
13(1)-Hydroxy-magnesium-protoporphyrin IX 13-monomethyl ester <=> 13(1)-Oxo-magnesium-protoporphyrin IX 13-monomethyl ester. 13(1)-Hydroxy-magnesium-protoporphyrin IX 13-monomethyl ester + NADPH + H+ + Oxygen <=> 13(1)-Oxo-magnesium-protoporphyrin IX 13-monomethyl ester + NADP+ + 2 H2O (R06266, EC 1.14.13.81). Catalysed by magnesium-protoporphyrin IX monomethyl ester (oxidative) cyclase: BG023_112695.
13(1)-Oxo-magnesium-protoporphyrin IX 13-monomethyl ester <=> Divinylprotochlorophyllide. 13(1)-Oxo-magnesium-protoporphyrin IX 13-monomethyl ester + NADPH + H+ + Oxygen <=> Divinylprotochlorophyllide + NADP+ + 2 H2O (R06267, EC 1.14.13.81). Catalysed by magnesium-protoporphyrin IX monomethyl ester (oxidative) cyclase: BG023_112695.
13(1)-Oxo-magnesium-protoporphyrin IX 13-monomethyl ester <=> Divinylprotochlorophyllide. 13(1)-Oxo-magnesium-protoporphyrin IX 13-monomethyl ester + S-Adenosyl-L-methionine <=> Divinylprotochlorophyllide + 5'-Deoxyadenosine + L-Methionine (R06270, EC 1.21.98.3). Catalysed by anaerobic magnesium-protoporphyrin IX monomethyl ester cyclase: BG023_11773.
13(1)-Hydroxy-magnesium-protoporphyrin IX 13-monomethyl ester <=> 13(1)-Oxo-magnesium-protoporphyrin IX 13-monomethyl ester. 13(1)-Hydroxy-magnesium-protoporphyrin IX 13-monomethyl ester + S-Adenosyl-L-methionine <=> 13(1)-Oxo-magnesium-protoporphyrin IX 13-monomethyl ester + 5'-Deoxyadenosine + L-Methionine (R06269, EC 1.21.98.3). Catalysed by anaerobic magnesium-protoporphyrin IX monomethyl ester cyclase: BG023_11773.
Magnesium protoporphyrin monomethyl ester <=> 13(1)-Hydroxy-magnesium-protoporphyrin IX 13-monomethyl ester. Magnesium protoporphyrin monomethyl ester + S-Adenosyl-L-methionine + H2O <=> 13(1)-Hydroxy-magnesium-protoporphyrin IX 13-monomethyl ester + 5'-Deoxyadenosine + L-Methionine (R06268, EC 1.21.98.3). Catalysed by anaerobic magnesium-protoporphyrin IX monomethyl ester cyclase: BG023_11773.
Heme <=> Heme O. Heme + H2O + trans,trans-Farnesyl diphosphate <=> Heme O + Diphosphate (R07411, EC 2.5.1.141). Catalysed by heme o synthase: BG023_111456.
Heme O <=> Heme A. Heme O + H2O + 2 Acceptor <=> Heme A + 2 Reduced acceptor (R07412, EC 1.17.99.9). Catalysed by heme a synthase: BG023_11397.
3-Phospho-D-glycerate <=> 3-Phospho-D-glyceroyl phosphate. ATP + 3-Phospho-D-glycerate <=> ADP + 3-Phospho-D-glyceroyl phosphate (R01512, EC 2.7.2.3). Catalysed by phosphoglycerate kinase: BG023_111778.
3-Phospho-D-glycerate <=> 3-Phosphonooxypyruvate. 3-Phospho-D-glycerate + NAD+ <=> 3-Phosphonooxypyruvate + NADH + H+ (R01513, EC 1.1.1.95). Catalysed by D-3-phosphoglycerate dehydrogenase / 2-oxoglutarate reductase: BG023_111328.
L-Serine <=> Pyruvate. L-Serine <=> Pyruvate + Ammonia (R00220, EC 4.3.1.19). Catalysed by threonine dehydratase: BG023_111253, BG023_111663.
L-Serine <=> O-Phospho-L-serine. O-Phospho-L-serine + H2O <=> L-Serine + Orthophosphate (R00582, EC 3.1.3.3). Catalysed by phosphoserine phosphatase: BG023_111827.
O-Phospho-L-serine <=> 3-Phosphonooxypyruvate. O-Phospho-L-serine + 2-Oxoglutarate <=> 3-Phosphonooxypyruvate + L-Glutamate (R04173, EC 2.6.1.52). Catalysed by phosphoserine aminotransferase: BG023_111327.
L-Cystathionine <=> L-Homocysteine. L-Cystathionine + H2O <=> L-Homocysteine + Ammonia + Pyruvate (R01286, EC 4.4.1.13). Catalysed by cysteine-S-conjugate beta-lyase: BG023_111313.
L-Homocysteine <=> L-Methionine. 5-Methyltetrahydrofolate + L-Homocysteine <=> Tetrahydrofolate + L-Methionine (R00946, EC 2.1.1.13). Catalysed by 5-methyltetrahydrofolate--homocysteine methyltransferase: BG023_11875, BG023_11876.
2-(2'-Methylthio)ethylmalic acid <=> 3-(2'-Methylthio)ethylmalic acid (R08620, EC 4.2.1.170). Catalysed by 3-isopropylmalate/(R)-2-methylmalate dehydratase large subunit: BG023_112629.
2-Oxo-5-methylthiopentanoic acid <=> Homomethionine. 2-Oxo-5-methylthiopentanoic acid + L-Amino acid <=> Homomethionine + 2-Oxo acid (R08622, EC 2.6.1.-). Catalysed by branched-chain amino acid aminotransferase: BG023_112330.
L-Homocysteine <=> L-Methionine. 5-Methyltetrahydropteroyltri-L-glutamate + L-Homocysteine <=> Tetrahydropteroyltri-L-glutamate + L-Methionine (R04405, EC 2.1.1.14). Catalysed by 5-methyltetrahydropteroyltriglutamate--homocysteine methyltransferase: BG023_111147.
2-Phospho-D-glycerate <=> Phosphoenolpyruvate. 2-Phospho-D-glycerate <=> Phosphoenolpyruvate + H2O (R00658, EC 4.2.1.11). Catalysed by enolase 1/2/3: BG023_111869.
2-Phospho-D-glycerate <=> 3-Phospho-D-glycerate (R01518, EC 5.4.2.11). Catalysed by 2,3-bisphosphoglycerate-dependent phosphoglycerate mutase: BG023_11527.
Ammonia <=> L-Glutamine. L-Glutamine + H2O <=> L-Glutamate + Ammonia (R00256, EC 3.5.1.2, 6.3.5.5). Catalysed by carbamoyl-phosphate synthase large subunit: BG023_111859; carbamoyl-phosphate synthase small subunit: BG023_111857; phosphoribosylformylglycinamidine synthase subunit PurQ / glutaminase: BG023_111401.
L-Proline <=> (S)-1-Pyrroline-5-carboxylate. L-Proline + NAD+ <=> (S)-1-Pyrroline-5-carboxylate + NADH + H+ (R01248, EC 1.5.1.2). Catalysed by pyrroline-5-carboxylate reductase: BG023_111300.
L-Proline <=> (S)-1-Pyrroline-5-carboxylate. L-Proline + NADP+ <=> (S)-1-Pyrroline-5-carboxylate + NADPH + H+ (R01251, EC 1.5.1.2). Catalysed by pyrroline-5-carboxylate reductase: BG023_111300.
L-Proline <=> (S)-1-Pyrroline-5-carboxylate. L-Proline + Quinone <=> (S)-1-Pyrroline-5-carboxylate + Hydroquinone (R01253, EC 1.5.5.2). Catalysed by RHH-type transcriptional regulator, proline utilization regulon repressor / proline dehydrogenase / delta 1-pyrroline-5-carboxylate dehydrogenase: BG023_11675.
ATP + Glycerol <=> ADP + sn-Glycerol 3-phosphate (R00847, EC 2.7.1.30). Catalysed by glycerol kinase: BG023_112816.
CDP-diacylglycerol <=> Phosphatidylserine. CDP-diacylglycerol + L-Serine <=> CMP + Phosphatidylserine (R01800, EC 2.7.8.8). Catalysed by CDP-diacylglycerol---serine O-phosphatidyltransferase: BG023_111578.
Phosphatidylserine <=> Phosphatidylethanolamine. Phosphatidylserine <=> Phosphatidylethanolamine + CO2 (R02055, EC 4.1.1.65). Catalysed by phosphatidylserine decarboxylase: BG023_111577, BG023_112839.
Phosphatidate <=> CDP-diacylglycerol. CTP + Phosphatidate <=> Diphosphate + CDP-diacylglycerol (R01799, EC 2.7.7.41). Catalysed by phosphatidate cytidylyltransferase: BG023_111587.
Phosphatidate <=> 1-Acyl-sn-glycerol 3-phosphate. Phosphatidate + CoA <=> 1-Acyl-sn-glycerol 3-phosphate + Acyl-CoA (R02241, EC 2.3.1.51). Catalysed by 1-acyl-sn-glycerol-3-phosphate acyltransferase: BG023_11708.
1,2-Diacyl-sn-glycerol <=> Phosphatidate. ATP + 1,2-Diacyl-sn-glycerol <=> ADP + Phosphatidate (R02240, EC 2.7.1.107). Catalysed by diacylglycerol kinase (ATP): BG023_111686; diacylglycerol kinase (ATP): BG023_11345.
Links Triacylglycerol and 1,2-Diacyl-sn-glycerol. Triacylglycerol + CoA <=> 1,2-Diacyl-sn-glycerol + Acyl-CoA (R02251, EC 2.3.1.20). Catalysed by wax synthase / diacylglycerol O-acyltransferase: BG023_111412.
ADP <=> ATP. ATP + NDP <=> ADP + Nucleoside triphosphate (R00331, EC 2.7.4.6). Catalysed by nucleoside-diphosphate kinase: BG023_112435.
L-Glutamate 5-semialdehyde <=> L-Glutamyl 5-phosphate. L-Glutamate 5-semialdehyde + Orthophosphate + NADP+ <=> L-Glutamyl 5-phosphate + NADPH + H+ (R03313, EC 1.2.1.41). Catalysed by glutamate-5-semialdehyde dehydrogenase: BG023_11472.
N-Acetyl-L-glutamate 5-semialdehyde <=> N-Acetyl-L-glutamate 5-phosphate. N-Acetyl-L-glutamate 5-semialdehyde + Orthophosphate + NADP+ <=> N-Acetyl-L-glutamate 5-phosphate + NADPH + H+ (R03443, EC 1.2.1.38). Catalysed by N-acetyl-gamma-glutamyl-phosphate reductase: BG023_111264.
L-Ornithine <=> Putrescine. L-Ornithine <=> Putrescine + CO2 (R00670, EC 4.1.1.17). Catalysed by ornithine decarboxylase: BG023_111670.
sn-Glycerol 3-phosphate <=> Glycerone phosphate. sn-Glycerol 3-phosphate + NAD+ <=> Glycerone phosphate + NADH + H+ (R00842, EC 1.1.1.94). Catalysed by glycerol-3-phosphate dehydrogenase (NAD(P)+): BG023_112490.
sn-Glycerol 3-phosphate <=> Glycerone phosphate. sn-Glycerol 3-phosphate + NADP+ <=> Glycerone phosphate + NADPH + H+ (R00844, EC 1.1.1.94). Catalysed by glycerol-3-phosphate dehydrogenase (NAD(P)+): BG023_112490.
sn-Glycerol 3-phosphate <=> Glycerone phosphate. sn-Glycerol 3-phosphate + FAD <=> Glycerone phosphate + FADH2 (R00848, EC 1.1.5.3). Catalysed by glycerol-3-phosphate dehydrogenase: BG023_111160.
